Pathway: Nitrogen metabolism - Legionella pneumophila subsp. pneumophila HL06041035 (serogroup 1)
KEGG pathway lph00910
Organism: Legionella pneumophila subsp. pneumophila HL06041035 (serogroup 1) (Prokaryotes > Bacteria > other Gammaproteobacteria > Legionella)
Projected from a reference pathway through KEGG orthologs, so not all of it need apply to this organism.
Class: Metabolism > Energy metabolism

The biological process of the nitrogen cycle is a complex interplay among different microorganisms catalyzing different reactions, where nitrogen is found in various oxidation states ranging from +5 in nitrate to -3 in ammonia. The core nitrogen cycle involves four reduction pathways and two oxidation pathways. Nitrogen fixation is the process of reducing atmospheric molecular nitrogen to ammonia, a biologically useful reduced form incorporated into amino acids and other vital compounds. The ability of fixing atmospheric nitrogen by the nitrogenase enzyme complex is present in restricted prokaryotes (diazotrophs). The other reduction pathways are assimilatory nitrate reduction and dissimilatory nitrate reduction both for conversion to ammonia, and denitrification. Denitrification is a respiration in which nitrate or nitrite is reduced as a terminal electron acceptor under low oxygen or anoxic conditions, producing gaseous nitrogen compounds (N2, NO and N2O) to the atmosphere. The two oxidation pathways are nitrification and anaerobic ammonium oxidation (anammox). Nitrification is the oxidation of ammonia (NH3) with oxygen into nitrite followed by the oxidation of nitrite into nitrate. The first step is performed by ammonia-oxidizing microorganisms (e.g., Nitrosomonas and Nitrosococcus) and the second step by nitrite-oxidizing microorganisms (e.g., Nitrobacter). Anammox is a biochemical process of oxidizing ammonium (NH4+) into dinitrogen gas (N2) using nitrite as an electron acceptor. It occurs in the anammoxosome, a membrane bound compartment inside the cytoplasm, of anammox bacteria (e.g., Planctomycetes).

Reactions:
- Nitric oxide => Nitrous oxide. 2 Nitric oxide + 2 Ferrocytochrome c + 2 H+ <=> Nitrous oxide + 2 Ferricytochrome c + H2O (R00294, EC 1.7.2.5). Catalysed by nitric oxide reductase subunit B: LPV_2499.
- Ammonia => L-Glutamine. ATP + L-Glutamate + Ammonia <=> ADP + Orthophosphate + L-Glutamine (R00253, EC 6.3.1.2). Catalysed by glutamine synthetase: glnA (LPV_1477), LPV_2524.
- L-Glutamate <=> Ammonia. L-Glutamate + NAD+ + H2O <=> 2-Oxoglutarate + Ammonia + NADH + H+ (R00243, EC 1.4.1.2). Catalysed by glutamate dehydrogenase: LPV_1718.
- CO2 => HCO3-. HCO3- + H+ <=> CO2 + H2O (R10092, EC 4.2.1.1). Catalysed by carbonic anhydrase: LPV_0819.
- 2-Nitropropane => Nitrite. Ethylnitronate + Oxygen + Reduced FMN <=> Acetaldehyde + Nitrite + FMN + H2O (R00025, EC 1.13.12.16). Catalysed by nitronate monooxygenase: LPV_1285.
